One subsystem of 33871.0 (lanl/friendlyNets), a genome-scale metabolic model of Coriobacterium glomerans: 4 reactions and 2 genes.
The model file names no subsystems; reactions are grouped by the subsystem or pathway that their identifiers have in BiGG, VMH, KEGG or MetaCyc, so a group may be only a fragment of its pathway.

- 2-methyl-3-hydroxy-butyryl-CoA + NAD <-> 2-Methylacetoacetyl-CoA + NADH + H+ in the cytosol. (2S,3S)-3-hydroxy-2-methylbutanoyl-CoA:NAD+ oxidoreductase (EC 1.1.1.178, 1.1.1.35), encoded by AEB06707.1.
- L-Isoleucine + 2-Oxoglutarate <-> 3MOP + L-Glutamate in the cytosol. L-Isoleucine:2-oxoglutarate aminotransferase (EC 2.6.1.42), encoded by AEB06214.1.
- L-Valine + 2-Oxoglutarate <-> 3-Methyl-2-oxobutanoate + L-Glutamate in the cytosol. L-Valine:2-oxoglutarate aminotransferase (EC 2.6.1.42, 2.6.1.6), encoded by AEB06214.1.
- 2-Oxoglutarate + L-Leucine <-> 4MOP + L-Glutamate in the cytosol. L-Leucine:2-oxoglutarate aminotransferase (EC 2.6.1.42, 2.6.1.6, 2.6.1.67), encoded by AEB06214.1.

Subsystem: Valine, leucine and isoleucine degradation